One subsystem of YL45 (AGStecher/OMM12-Resource), a genome-scale metabolic model of Turicimonas muris: 71 reactions and 10 genes.

- 2-Oxoglutarate + L-Leucine <-> L-Glutamate + 4MOP in the cytosol. L-Leucine:2-oxoglutarate aminotransferase (EC 2.6.1.42), encoded by QQQ97369_1.
- 2-Oxoglutarate + L-Valine <-> L-Glutamate + 3-Methyl-2-oxobutanoate in the cytosol. L-Valine:2-oxoglutarate aminotransferase (EC 2.6.1.42), encoded by QQQ97369_1.
- 2-Oxoglutarate + L-Isoleucine <-> L-Glutamate + 3MOP in the cytosol. L-Isoleucine:2-oxoglutarate aminotransferase (EC 2.6.1.42), encoded by QQQ97369_1.
- NAD + CoA + 3MOP -> CO2 + NADH + 2-Methylbutyryl-CoA in the cytosol. (S)-3-methyl-2-oxopentanoate:NAD+ 2-oxidoreductase (CoA-methylbutanoylating) (EC 1.2.1.25), encoded by QQQ96653_1.
- NAD + CoA + 3-Methyl-2-oxobutanoate -> CO2 + NADH + Isobutyryl-CoA in the cytosol. 3-methyl-2-oxobutanoate:NAD+ oxidoreductase (CoA-mehtylpropanoylating) (EC 1.2.1.25), encoded by QQQ96653_1.
- NAD + CoA + 4MOP -> CO2 + NADH + Isovaleryl-CoA in the cytosol. 4-methyl-2-oxopentanoate:NAD+ oxidoreductase (CoA-mehtylpropanoylating) (EC 1.2.1.25), encoded by QQQ96653_1.
- H+ + NADH + (2E)-Dodecenoyl-[acp] -> NAD + Dodecanoyl-ACP in the cytosol. Dodecanoyl-[acyl-carrier protein]:malonyl-CoA C-acyltransferase(decarboxylating, oxoacyl- and enoyl-reducing) (EC 1.3.1.9), encoded by QQQ95969_1 or QQQ96344_1 or QQQ96967_1.
- H+ + Dodecanoyl-ACP + Malonyl-acyl-carrierprotein- -> CO2 + 3-oxotetradecanoyl-acp + ACP in the cytosol. dodecanoyl-[acyl-carrier-protein]:malonyl-[acyl-carrier-protein] C-acyltransferase (decarboxylating) (EC 2.3.1.179, 2.3.1.41), encoded by QQQ95969_1 or QQQ96633_1 or QQQ96636_1.
- NADP + HMA <-> H+ + NADPH + 3-oxotetradecanoyl-acp in the cytosol. (3R)-3-Hydroxytetradecanoyl-[acyl-carrier-protein]:NADP+ oxidoreductase (EC 1.1.1.100), encoded by QQQ95969_1 or QQQ96634_1.
- H2O + Dodecanoyl-ACP -> H+ + ACP + ddca in the cytosol. Dodecanoyl-[acyl-carrier-protein] hydrolase (EC 3.1.2.21), encoded by QQQ96767_1 or QQQ97945_1.
- (R)-3-Hydroxybutanoyl-[acyl-carrier protein] -> H2O + But-2-enoyl-[acyl-carrier protein] in the cytosol. (3R)-3-Hydroxybutanoyl-[acyl-carrier-protein] hydro-lyase (EC 4.2.1.59, 4.2.1.58, 4.2.1.60, 4.2.1.61), no gene assigned.
- H+ + NADH + But-2-enoyl-[acyl-carrier protein] -> NAD + Butyryl-ACP in the cytosol. Butyryl-[acyl-carrier protein]:malonyl-CoA C-acyltransferase(decarboxylating, oxoacyl- and enoyl-reducing) (EC 1.3.1.9), encoded by QQQ95969_1 or QQQ96344_1 or QQQ96967_1.
- H+ + Butyryl-ACP + Malonyl-acyl-carrierprotein- -> CO2 + 3-Oxohexanoyl-[acp] + ACP in the cytosol. butyryl-[acyl-carrier protein]:malonyl-[acyl-carrier-protein] C-acyltransferase (decarboxylating) (EC 2.3.1.179, 2.3.1.41), encoded by QQQ95969_1 or QQQ96633_1 or QQQ96636_1.
- NADP + D-3-Hydroxyhexanoyl-[acp] <-> H+ + NADPH + 3-Oxohexanoyl-[acp] in the cytosol. (3R)-3-Hydroxyhexanoyl-[acyl-carrier-protein]:NADP+ oxidoreductase (EC 1.1.1.100), encoded by QQQ95969_1 or QQQ96634_1.
- H+ + NADPH + But-2-enoyl-[acyl-carrier protein] -> NADP + Butyryl-ACP in the cytosol. Butyryl-[acyl-carrier protein]:malonyl-CoA C-acyltransferase(decarboxylating, oxoacyl- and enoyl-reducing and thioester-hydrolysing) (EC 1.3.1.39, 1.3.1.10), no gene assigned.
- (R)-3-Hydroxyacyl-[acyl-carrier protein] <-> H2O + But-2-enoyl-[acyl-carrier protein] in the cytosol. 3-hydroxyacyl-[acyl-carrier-protein] dehydratase (n-C4:0) (EC 4.2.1.59, 4.2.1.58, 4.2.1.60, 4.2.1.61), no gene assigned.
- D-3-Hydroxyhexanoyl-[acp] <-> H2O + (2E)-Hexenoyl-[acp] in the cytosol. (3R)-3-Hydroxybutanoyl-[acyl-carrier-protein] hydro-lyase (EC 2.3.1.86), encoded by QQQ95969_1.
- H+ + NADH + (2E)-Hexenoyl-[acp] -> NAD + Hexanoyl-ACP in the cytosol. Hexanoyl-[acyl-carrier protein]:malonyl-CoA C-acyltransferase(decarboxylating, oxoacyl- and enoyl-reducing) (EC 1.3.1.9), encoded by QQQ95969_1 or QQQ96344_1 or QQQ96967_1.
- H+ + Hexanoyl-ACP + Malonyl-acyl-carrierprotein- -> CO2 + 3-oxooctanoyl-acp + ACP in the cytosol. hexanoyl-[acyl-carrier protein]:malonyl-[acyl-carrier-protein] C-acyltransferase (decarboxylating) (EC 2.3.1.179, 2.3.1.41), encoded by QQQ95969_1 or QQQ96633_1 or QQQ96636_1.
- NADP + (R)-3-Hydroxyoctanoyl-[acyl-carrier protein] <-> H+ + NADPH + 3-oxooctanoyl-acp in the cytosol. (3R)-3-Hydroxyoctanoyl-[acyl-carrier-protein]:NADP+ oxidoreductase (EC 1.1.1.100), encoded by QQQ95969_1 or QQQ96634_1.
- H+ + NADPH + (2E)-Hexenoyl-[acp] -> NADP + Hexanoyl-ACP in the cytosol. Hexanoyl-[acyl-carrier protein]:oxoacyl- and enoyl-reducing and thioester-hydrolysing) (EC 2.3.1.86, 2.3.1.85), encoded by QQQ95969_1 or QQQ96344_1.
- R-3-hydroxypalmitoyl-acyl-carrierprotein- <-> H2O + (2E)-Hexadecenoyl-[acp] in the cytosol. (3R)-3-Hydroxypalmitoyl-[acyl-carrier-protein] hydro-lyase (EC 2.3.1.86), encoded by QQQ95969_1.
- H+ + NADH + (2E)-Hexadecenoyl-[acp] -> NAD + hexadecanoyl-acp in the cytosol. Hexadecanoyl-[acyl-carrier protein]:malonyl-CoA C-acyltransferase(decarboxylating, oxoacyl- and enoyl-reducing) (EC 1.3.1.9), encoded by QQQ95969_1 or QQQ96344_1 or QQQ96967_1.
- H+ + NADPH + (2E)-Hexadecenoyl-[acp] -> NADP + hexadecanoyl-acp in the cytosol. Hexadecanoyl-[acyl-carrier protein:malonyl-CoA C-acyltransferase(decarboxylating, oxoacyl- and enoyl-reducing and thioester-hydrolysing) (EC 2.3.1.86, 2.3.1.85), encoded by QQQ95969_1.
- H+ + NADH + (2E)-Hexadecenoyl-[acp] -> NAD + Palmitoyl-ACP in the cytosol. trans hexadecenoyl-[acp] reductase (EC 1.3.1.9), encoded by QQQ96344_1 or QQQ96967_1.
- H+ + NADPH + (2E)-Hexadecenoyl-[acp] <-> NADP + Palmitoyl-ACP in the cytosol. trans hexadecenoyl-[acp] reductase (NADPH, B-specific) (EC 1.3.1.10, 1.3.1.104, 1.3.1.39), encoded by QQQ96344_1.
- (R)-3-Hydroxyoctanoyl-[acyl-carrier protein] -> H2O + (2E)-Octenoyl-[acp] in the cytosol. (3R)-3-Hydroxybutanoyl-[acyl-carrier-protein] hydro-lyase (EC 2.3.1.86), encoded by QQQ95969_1.
- H+ + NADH + (2E)-Octenoyl-[acp] -> NAD + Octanoyl-ACP in the cytosol. Octanoyl-[acyl-carrier protein]:malonyl-CoA C-acyltransferase(decarboxylating, oxoacyl- and enoyl-reducing) (EC 1.3.1.9), encoded by QQQ95969_1 or QQQ96344_1 or QQQ96967_1.
- H+ + Octanoyl-ACP + Malonyl-acyl-carrierprotein- -> CO2 + 3-oxodecanoyl-acp + ACP in the cytosol. Octanoyl-[acyl-carrier protein]:malonyl-[acyl-carrier-protein] C-acyltransferase (decarboxylating) (EC 2.3.1.179, 2.3.1.41), encoded by QQQ95969_1 or QQQ96633_1 or QQQ96636_1.
- H+ + NADPH + 3-oxodecanoyl-acp -> NADP + (R)-3-Hydroxydecanoyl-[acyl-carrier protein] in the cytosol. (3R)-3-Hydroxydecanoyl-[acyl-carrier-protein]:NADP+ oxidoreductase (EC 1.1.1.100), encoded by QQQ95969_1 or QQQ96634_1.
- (R)-3-Hydroxydecanoyl-[acyl-carrier protein] <-> H2O + (2E)-Decenoyl-[acp] in the cytosol. (3R)-3-Hydroxybutanoyl-[acyl-carrier-protein] hydro-lyase (EC 2.3.1.86), encoded by QQQ95969_1.
- H+ + NADH + (2E)-Decenoyl-[acp] -> NAD + Decanoyl-ACP in the cytosol. Decanoyl-[acyl-carrier protein]:malonyl-CoA C-acyltransferase(decarboxylating, oxoacyl- and enoyl-reducing) (EC 1.3.1.9), encoded by QQQ95969_1 or QQQ96344_1 or QQQ96967_1.
- H+ + Decanoyl-ACP + Malonyl-acyl-carrierprotein- -> CO2 + 3-oxododecanoyl-acp + ACP in the cytosol. Decanoyl-[acyl-carrier protein]:malonyl-[acyl-carrier-protein] C-acyltransferase (decarboxylating) (EC 2.3.1.179, 2.3.1.41), encoded by QQQ95969_1 or QQQ96633_1 or QQQ96636_1.
- NADP + D-3-Hydroxydodecanoyl-[acp] <-> H+ + NADPH + 3-oxododecanoyl-acp in the cytosol. (3R)-3-Hydroxydodecanoyl-[acyl-carrier-protein]:NADP+ oxidoreductase (EC 1.1.1.100), encoded by QQQ95969_1 or QQQ96634_1.
- H2O + Decanoyl-ACP -> H+ + ACP + Decanoate in the cytosol. fatty-acyl-ACP hydrolase (EC 3.1.2.14), no gene assigned.
- H+ + NADPH + (2E)-Decenoyl-[acp] -> NADP + Decanoyl-ACP in the cytosol. Decanoyl-[acyl-carrier protein]:malonyl-CoA C-acyltransferase(decarboxylating, oxoacyl- and enoyl-reducing and thioester-hydrolysing) (EC 2.3.1.86, 2.3.1.85), encoded by QQQ95969_1.
- H2O + Octanoyl-ACP -> H+ + ACP + octanoate in the cytosol. fatty-acyl-ACP hydrolase (EC 3.1.2.14), no gene assigned.
- H+ + NADPH + (2E)-Octenoyl-[acp] -> NADP + Octanoyl-ACP in the cytosol. Octanoyl-[acyl-carrier protein]:malonyl-CoA C-acyltransferase(decarboxylating, oxoacyl- and enoyl-reducing and thioester-hydrolysing) (EC 2.3.1.86, 2.3.1.85), encoded by QQQ95969_1 or QQQ96344_1.
- HMA <-> H2O + (2E)-Tetradecenoyl-[acp] in the cytosol. (3R)-3-Hydroxypalmitoyl-[acyl-carrier-protein] hydro-lyase (EC 2.3.1.86), encoded by QQQ95969_1.
- H+ + NADH + (2E)-Tetradecenoyl-[acp] -> NAD + Myristoyl-ACP in the cytosol. Tetradecanoyl-[acyl-carrier protein]:malonyl-CoA C-acyltransferase(decarboxylating, oxoacyl- and enoyl-reducing) (EC 1.3.1.9), encoded by QQQ95969_1 or QQQ96344_1 or QQQ96967_1.
- H+ + Myristoyl-ACP + Malonyl-acyl-carrierprotein- -> CO2 + 3-oxohexadecanoyl-acp + ACP in the cytosol. Tetradecanoyl-[acyl-carrier protein]:malonyl-[acyl-carrier-protein] C-acyltransferase (decarboxylating) (EC 2.3.1.179, 2.3.1.41), encoded by QQQ95969_1 or QQQ96633_1 or QQQ96636_1.
- NADP + R-3-hydroxypalmitoyl-acyl-carrierprotein- <-> H+ + NADPH + 3-oxohexadecanoyl-acp in the cytosol. (3R)-3-Hydroxypalmitoyl-[acyl-carrier-protein]:NADP+ oxidoreductase (EC 1.1.1.100), encoded by QQQ95969_1 or QQQ96634_1.
- H2O + Myristoyl-ACP -> H+ + ACP + Myristic acid in the cytosol. fatty-acyl-ACP hydrolase (EC 3.1.2.14), no gene assigned.
- H+ + NADPH + (2E)-Tetradecenoyl-[acp] -> NADP + Myristoyl-ACP in the cytosol. Tetradecanoyl-[acyl-carrier protein]:malonyl-CoA C-acyltransferase(decarboxylating, oxoacyl- and enoyl-reducing and thioester-hydrolysing) (EC 2.3.1.86, 2.3.1.85), encoded by QQQ95969_1.
- NADP + (R)-3-Hydroxybutanoyl-[acyl-carrier protein] <-> H+ + NADPH + Acetoacetyl-ACP in the cytosol. (3R)-3-Hydroxybutanoyl-[acyl-carrier protein]:NADP+ oxidoreductase (EC 1.1.1.100), encoded by QQQ95969_1 or QQQ96634_1.
- H+ + Malonyl-acyl-carrierprotein- + Acetyl-ACP -> CO2 + Acetoacetyl-ACP + ACP in the cytosol. Acyl-[acyl-carrier-protein]:malonyl-[acyl-carrier-protein] C-acyltransferase (decarboxylating) (EC 2.3.1.179, 2.3.1.41), encoded by QQQ95969_1 or QQQ96633_1 or QQQ96636_1.
- H+ + NADPH + (2E)-Dodecenoyl-[acp] -> NADP + Dodecanoyl-ACP in the cytosol. Dodecanoyl-[acyl-carrier protein]: malonyl-CoA C-acyltransferase(decarboxylating, oxoacyl- and enoyl-reducing and thioester-hydrolysing) (EC 2.3.1.86, 2.3.1.85), encoded by QQQ95969_1 or QQQ96344_1.
- H+ + NADH + trans-2,3-Dehydroacyl-[acyl-carrier protein] -> NAD + Acyl-[acyl-carrier protein] in the cytosol. acyl-[acyl-carrier-protein]:NAD+ oxidoreductase (EC 1.3.1.9), encoded by QQQ96344_1 or QQQ96967_1.
- H+ + NADPH + trans-2,3-Dehydroacyl-[acyl-carrier protein] -> NADP + Acyl-[acyl-carrier protein] in the cytosol. Acyl-[acyl-carrier protein]:NADP+ oxidoreductase (A-specific) (EC 1.3.1.10, 1.3.1.104, 1.3.1.39), encoded by QQQ96344_1.
- R-3-hydroxypalmitoyl-acyl-carrierprotein- <-> H2O + 2-Hexadecenoyl-[acyl-carrier protein] in the cytosol. (3R)-3-Hydroxypalmitoyl-[acyl-carrier protein] hydro-lyase (EC 4.2.1.59, 4.2.1.58, 4.2.1.60, 4.2.1.61), no gene assigned.
- H+ + NADH + (2E)-Octadecenoyl-[acp] -> NAD + Stearoyl-[acyl-carrier protein] in the cytosol. rxn07579 (EC 1.3.1.9), encoded by QQQ96344_1 or QQQ96967_1.
- H2O + Stearoyl-[acyl-carrier protein] -> H+ + ACP + ocdca in the cytosol. RXN-9548 (EC 3.1.2.14), no gene assigned.
- H+ + NADPH + 3-oxo-cis-dodec-5-enoyl-[acyl-carrier protein] <-> NADP + (R)-3-hydroxy-cis-dodec-5-enoyl-[acyl-carrier protein] in the cytosol. 3-oxoacyl-[acyl-carrier-protein] reductase (n-C12:1) (EC 1.1.1.100), encoded by QQQ96634_1.
- (R)-3-hydroxy-cis-dodec-5-enoyl-[acyl-carrier protein] -> H2O + trans-3-cis-5-dodecenoyl-[acyl-carrier protein] in the cytosol. 3-hydroxyacyl-[acyl-carrier-protein] dehydratase (n-C12:1) (EC 4.2.1.59, 4.2.1.58, 4.2.1.60, 4.2.1.61), no gene assigned.
- H+ + NADH + trans-3-cis-5-dodecenoyl-[acyl-carrier protein] <-> NAD + cis-dodec-5-enoyl-[acyl-carrier protein] in the cytosol. enoyl-[acyl-carrier-protein] reductase (NADH) (n-C12:1) (EC 1.3.1.9), encoded by QQQ96344_1 or QQQ96967_1.
- H+ + NADPH + trans-3-cis-5-dodecenoyl-[acyl-carrier protein] <-> NADP + cis-dodec-5-enoyl-[acyl-carrier protein] in the cytosol. enoyl-[acyl-carrier-protein] reductase (NADPH) (n-C12:1) (EC 1.3.1.39, 1.3.1.10), no gene assigned.
- H+ + NADPH + 3-oxo-cis-myristol-7-eoyl-[acyl-carrier protein] <-> NADP + (R)-3-hydroxy-cis-myristol-7-eoyl-[acyl-carrier protein] in the cytosol. 3-oxoacyl-[acyl-carrier-protein] reductase (n-C14:1) (EC 1.1.1.100), encoded by QQQ96634_1.
- (R)-3-hydroxy-cis-myristol-7-eoyl-[acyl-carrier protein] -> H2O + trans-3-cis-7-myristoleoyl-[acyl-carrier protein] in the cytosol. 3-hydroxyacyl-[acyl-carrier-protein] dehydratase (n-C14:1) (EC 4.2.1.59, 4.2.1.58, 4.2.1.60, 4.2.1.61), no gene assigned.
- H+ + NADH + trans-3-cis-7-myristoleoyl-[acyl-carrier protein] <-> NAD + Tetradecenoyl-ACP in the cytosol. enoyl-[acyl-carrier-protein] reductase (NADH) (n-C14:1) (EC 1.3.1.9), encoded by QQQ96344_1 or QQQ96967_1.
- H+ + NADPH + trans-3-cis-7-myristoleoyl-[acyl-carrier protein] <-> NADP + Tetradecenoyl-ACP in the cytosol. enoyl-[acyl-carrier-protein] reductase (NADPH) (n-C14:1) (EC 1.3.1.39, 1.3.1.10), no gene assigned.
- H+ + NADPH + 3-oxo-cis-palm-9-eoyl-[acyl-carrier protein] <-> NADP + (R)-3-hydroxy-cis-palm-9-eoyl-[acyl-carrier protein] in the cytosol. 3-oxoacyl-[acyl-carrier-protein] reductase (n-C16:1) (EC 1.1.1.100), encoded by QQQ96634_1.
- (R)-3-hydroxy-cis-palm-9-eoyl-[acyl-carrier protein] -> H2O + trans-3-cis-9-palmitoleoyl-[acyl-carrier protein] in the cytosol. 3-hydroxyacyl-[acyl-carrier-protein] dehydratase (n-C16:1) (EC 4.2.1.59, 4.2.1.58, 4.2.1.60, 4.2.1.61), no gene assigned.
- H+ + NADH + trans-3-cis-9-palmitoleoyl-[acyl-carrier protein] <-> NAD + Hexadecenoyl-ACP in the cytosol. enoyl-[acyl-carrier-protein] reductase (NADH) (n-C16:1) (EC 1.3.1.9), encoded by QQQ96344_1 or QQQ96967_1.
- H+ + NADPH + trans-3-cis-9-palmitoleoyl-[acyl-carrier protein] <-> NADP + Hexadecenoyl-ACP in the cytosol. enoyl-[acyl-carrier-protein] reductase (NADPH) (n-C16:1) (EC 1.3.1.39, 1.3.1.10), no gene assigned.
- H+ + NADPH + 3-Oxooctadecanoyl-[acyl-carrier protein] <-> NADP + R-3-Hydroxyoctadecanoyl-acyl-carrierprotein- in the cytosol. 3-oxoacyl-[acyl-carrier-protein] reductase (n-C18:0) (EC 1.1.1.100), encoded by QQQ96634_1.
- R-3-Hydroxyoctadecanoyl-acyl-carrierprotein- -> H2O + trans-octadec-2-enoyl-[acyl-carrier protein] in the cytosol. 3-hydroxyacyl-[acyl-carrier-protein] dehydratase (n-C18:0) (EC 4.2.1.59, 4.2.1.58, 4.2.1.60, 4.2.1.61), no gene assigned.
- H+ + NADPH + 3-oxo-cis-vacc-11-enoyl-[acyl-carrier protein] <-> NADP + (R)-3-hydroxy-cis-vacc-11-enoyl-[acyl-carrier protein] in the cytosol. 3-oxoacyl-[acyl-carrier-protein] reductase (n-C18:1) (EC 1.1.1.100), encoded by QQQ96634_1.
- (R)-3-hydroxy-cis-vacc-11-enoyl-[acyl-carrier protein] -> H2O + trans-3-cis-11-vacceoyl-[acyl-carrier protein] in the cytosol. 3-hydroxyacyl-[acyl-carrier-protein] dehydratase (n-C18:1) (EC 4.2.1.59, 4.2.1.58, 4.2.1.60, 4.2.1.61), no gene assigned.
- H+ + NADH + trans-3-cis-11-vacceoyl-[acyl-carrier protein] <-> NAD + Octadecenoyl-ACP in the cytosol. enoyl-[acyl-carrier-protein] reductase (NADH) (n-C18:1) (EC 1.3.1.9), encoded by QQQ96344_1 or QQQ96967_1.
- H+ + NADPH + trans-3-cis-11-vacceoyl-[acyl-carrier protein] <-> NADP + Octadecenoyl-ACP in the cytosol. enoyl-[acyl-carrier-protein] reductase (NADPH) (n-C18:1) (EC 1.3.1.39, 1.3.1.10), no gene assigned.
- H2O + Octadecanoyl-ACP -> H+ + ACP + ocdca in the cytosol. fatty-acyl-ACP hydrolase (EC 3.1.2.14), no gene assigned.

Genes: QQQ97369_1, QQQ96653_1, QQQ95969_1, QQQ96344_1, QQQ96967_1, QQQ96634_1, QQQ96633_1, QQQ96636_1, QQQ96767_1, QQQ97945_1

Subsystem: even iso-branched-chain fatty acid biosynthesis